universal_model_io (krotlkpt/D_glgC_FBA): Glycerophospholipid metabolism (part 1 of 4)
Organism: an organism or community that the file does not name
644 reactions.
The model file names no subsystems; reactions are grouped by the subsystem or pathway that their identifiers have in BiGG, VMH, KEGG or MetaCyc, so a group may be only a fragment of its pathway.

1. Acyl-(acyl carrier protein):phosphate acyltransferase (C14:1)
   H+ + Phosphate + Cis-tetradec-7-enoyl-[acyl-carrier protein] (n-C14:1) -> Acyl carrier protein + Tetradecanoyl-phosphate (n-C14:1)  (cytosol)

2. Acyl-phosphate:glycerol-3-phosphate acyltransferase (C14:1)
   Glycerol 3-phosphate + Tetradecanoyl-phosphate (n-C14:1) -> 1-tetradec-7-enoyl-sn-glycerol 3-phosphate + H+ + Phosphate  (cytosol)

3. 1-tetradec-7-enoyl-sn-glycerol 3-phosphate O-acyltransferase (n-C14:1), EC 2.3.1.51
   1-tetradec-7-enoyl-sn-glycerol 3-phosphate + Cis-tetradec-7-enoyl-[acyl-carrier protein] (n-C14:1) -> Acyl carrier protein + 1,2-ditetradec-7-enoyl-sn-glycerol 3-phosphate  (cytosol)

4. CDP-diacylglycerol synthetase (n-C14:1), EC 2.7.7.41
   CTP C9H12N3O14P3 + H+ + 1,2-ditetradec-7-enoyl-sn-glycerol 3-phosphate -> CDP-1,2-ditetradec-7-enoylglycerol + Diphosphate  (cytosol)

5. CDP-Diacylglycerol pyrophostatase (n-C14:1), EC 3.6.1.26
   CDP-1,2-ditetradec-7-enoylglycerol + H2O -> CMP C9H12N3O8P + 2 H+ + 1,2-ditetradec-7-enoyl-sn-glycerol 3-phosphate  (cytosol)

6. Phosphatidate phosphatase (n-C14:1)
   H2O + 1,2-ditetradec-7-enoyl-sn-glycerol 3-phosphate -> 1,2-Diacyl-sn-glycerol (ditetradec-7-enoyl, n-C14:1) + Phosphate  (cytosol)

7. Diacylglycerol kinase (n-C14:1)
   1,2-Diacyl-sn-glycerol (ditetradec-7-enoyl, n-C14:1) + ATP C10H12N5O13P3 -> ADP C10H12N5O10P2 + H+ + 1,2-ditetradec-7-enoyl-sn-glycerol 3-phosphate  (cytosol)

8. Phosphatidylglycerol synthase (n-C14:1)
   CDP-1,2-ditetradec-7-enoylglycerol + Glycerol 3-phosphate -> CMP C9H12N3O8P + H+ + Phosphatidylglycerophosphate (ditetradec-7-enoyl, n-C14:1)  (cytosol)

9. Phosphatidylglycerol phosphate phosphatase (n-C14:1)
   H2O + Phosphatidylglycerophosphate (ditetradec-7-enoyl, n-C14:1) -> Phosphatidylglycerol (ditetradec-7-enoyl, n-C14:1) + Phosphate  (cytosol)

10. Lysophospholipase L2 (acyltransferase, 2-acyl-glycerophosphoglycerol, n-C14:1)
   2-Acyl-sn-glycero-3-phosphoglycerol (n-C14:1) + Phosphatidylglycerol (ditetradec-7-enoyl, n-C14:1) -> Acyl phosphatidylglycerol (n-C14:1) + Glycerophosphoglycerol  (cytosol)

11. Glycerophosphodiester phosphodiesterase (Glycerophosphoglycerol), EC 3.1.4.46
   Glycerophosphoglycerol + H2O -> Glycerol 3-phosphate + Glycerol + H+  (cytosol)

12. Acyl-phosphate:glycerol-3-phosphate acyltransferase (C14:0)
   Glycerol 3-phosphate + Tetradecanoyl-phosphate (n-C14:0) -> 1-tetradecanoyl-sn-glycerol 3-phosphate + H+ + Phosphate  (cytosol)

13. 1-tetradecanoyl-sn-glycerol 3-phosphate O-acyltransferase (n-C14:0), EC 2.3.1.51
   1-tetradecanoyl-sn-glycerol 3-phosphate + Myristoyl-ACP (n-C14:0ACP) -> Acyl carrier protein + 1,2-ditetradecanoyl-sn-glycerol 3-phosphate  (cytosol)

14. CDP-diacylglycerol synthetase (n-C14:0), EC 2.7.7.41
   CTP C9H12N3O14P3 + H+ + 1,2-ditetradecanoyl-sn-glycerol 3-phosphate -> CDP-1,2-ditetradecanoylglycerol + Diphosphate  (cytosol)

15. CDP-Diacylglycerol pyrophostatase (n-C14:0), EC 3.6.1.26
   CDP-1,2-ditetradecanoylglycerol + H2O -> CMP C9H12N3O8P + 2 H+ + 1,2-ditetradecanoyl-sn-glycerol 3-phosphate  (cytosol)

16. Phosphatidate phosphatase (n-C14:0)
   H2O + 1,2-ditetradecanoyl-sn-glycerol 3-phosphate -> 1,2-Diacyl-sn-glycerol (ditetradecanoyl, n-C14:0) + Phosphate  (cytosol)

17. Diacylglycerol kinase (n-C14:0)
   1,2-Diacyl-sn-glycerol (ditetradecanoyl, n-C14:0) + ATP C10H12N5O13P3 -> ADP C10H12N5O10P2 + H+ + 1,2-ditetradecanoyl-sn-glycerol 3-phosphate  (cytosol)

18. Phosphatidylglycerol synthase (n-C14:0)
   CDP-1,2-ditetradecanoylglycerol + Glycerol 3-phosphate -> CMP C9H12N3O8P + H+ + Phosphatidylglycerophosphate (ditetradecanoyl, n-C14:0)  (cytosol)

19. Phosphatidylglycerol phosphate phosphatase (n-C14:0)
   H2O + Phosphatidylglycerophosphate (ditetradecanoyl, n-C14:0) -> Phosphatidylglycerol (ditetradecanoyl, n-C14:0) + Phosphate  (cytosol)

20. Lysophospholipase L2 (acyltransferase, 2-acyl-glycerophosphoethanolamine, n-C14:0)
   2-Acyl-sn-glycero-3-phosphoethanolamine (n-C14:0) + Phosphatidylglycerol (ditetradecanoyl, n-C14:0) -> Acyl phosphatidylglycerol (n-C14:0) + Sn-Glycero-3-phosphoethanolamine  (cytosol)

21. Glycerophosphodiester phosphodiesterase (Glycerophosphoethanolamine), EC 3.1.4.2, 3.1.4.46
   Sn-Glycero-3-phosphoethanolamine + H2O -> Ethanolamine + Glycerol 3-phosphate + H+  (cytosol)

22. Ethanolamine kinase, EC 2.7.1.82
   ATP C10H12N5O13P3 + Ethanolamine -> ADP C10H12N5O10P2 + Ethanolamine phosphate C2H7NO4P + H+  (cytosol)

23. Phosphoethanolamine cytidyltransferase, EC 2.7.7.14
   CTP C9H12N3O14P3 + Ethanolamine phosphate C2H7NO4P + H+ -> CDPethanolamine C11H19N4O11P2 + Diphosphate  (cytosol)

24. Alkyl acylglycerol phosphoethanolamine transferase
   1-alkyl 2-acylglycerol + CDPethanolamine C11H19N4O11P2 + H+ -> 1-alkyl 2-acylglycerol 3-phosphoethanolamine + CMP C9H12N3O8P + H2O  (cytosol)

25. Alkyl acyl glycerophosphoethanolamine desaturase
   1-alkyl 2-acylglycerol 3-phosphoethanolamine + H+ + Nicotinamide adenine dinucleotide phosphate - reduced + O2 -> 1-alkenyl 2-acylglycerol 3-phosphoethanolamine plasmalogen (homo sapiens) + 2 H2O + Nicotinamide adenine dinucleotide phosphate  (cytosol)

26. CDP-ethanolamine: diacylglycerol ethanolamine phosphotransferase (18:0/18:1(9Z))
   1,2-Diacyl-sn-glycerol (1-octadecanoyl,2-(9Z)-octadecenoyl, 18:0/18:1(9Z)) + CDPethanolamine C11H19N4O11P2 -> CMP C9H12N3O8P + H+ + Phosphatidylethanolamine (18:0/18:1(9Z))  (cytosol)

27. Phospholipase D (18:0/18:1(9Z))
   H2O + Phosphatidylethanolamine (18:0/18:1(9Z)) -> Ethanolamine + H+ + 1-octadecanoyl,2-(9Z)-octadecenoyl-sn-glycerol 3-phosphate  (cytosol)

28. Ethanolamine kinase
   ATP C10H12N5O13P3 + Ethanolamine -> ADP C10H12N5O10P2 + Ethanolamine phosphate C2H7NO4P + H+  (cytosol)

29. Ethanolamine-phosphate cytidylyltransferase
   CTP C9H12N3O14P3 + Ethanolamine phosphate C2H7NO4P + H+ -> CDPethanolamine C11H19N4O11P2 + Diphosphate  (cytosol)

30. CDP-ethanolamine: diacylglycerol ethanolamine phosphotransferase (18:1(11Z)/18:1(9Z))
   1,2-Diacyl-sn-glycerol (1-(11Z)-octadecenoyl,2-(9Z)-octadecenoyl, 18:1(11Z)/18:1(9Z)) + CDPethanolamine C11H19N4O11P2 -> CMP C9H12N3O8P + H+ + Phosphatidylethanolamine (18:1(11Z)/18:1(9Z))  (cytosol)

31. Phospholipase A2 (18:1(11Z)/18:1(9Z))
   H2O + Phosphatidylethanolamine (18:1(11Z)/18:1(9Z)) -> 1-Acyl-sn-glycero-3-phosphoethanolamine (18:1(11Z)) + H+ + Octadecenoate (18:1(9Z))  (cytosol)

32. 1-acylglycerophosphoethanolamine O-acyltransferase (18:1(11Z)/18:2(9Z,12Z))
   1-Acyl-sn-glycero-3-phosphoethanolamine (18:1(11Z)) + Linoleic coenzyme A -> Coenzyme A + Phosphatidylethanolamine (18:1(11Z)/18:2(9Z,12Z))  (cytosol)

33. Phospholipase A2 (18:1(11Z)/18:2(9Z,12Z))
   H2O + Phosphatidylethanolamine (18:1(11Z)/18:2(9Z,12Z)) -> 1-Acyl-sn-glycero-3-phosphoethanolamine (18:1(11Z)) + H+ + Linoleic acid (all cis C18:2) n-6  (cytosol)

34. 1-acylglycerophosphoethanolamine O-acyltransferase (18:1(11Z)/18:3(5Z,12Z,15Z))
   1-Acyl-sn-glycero-3-phosphoethanolamine (18:1(11Z)) + Pinolenyl-coa -> Coenzyme A + Phosphatidylethanolamine (18:1(11Z)/18:3(5Z,9Z,12Z))  (cytosol)

35. Phospholipase D (18:1(11Z)/18:3(5Z,12Z,15Z))
   H2O + Phosphatidylethanolamine (18:1(11Z)/18:3(5Z,9Z,12Z)) -> Ethanolamine + H+ + 1-(11Z)-octadecenoyl,2-(5Z,9Z,12Z)-octadecatrienoyl-sn-glycerol 3-phosphate  (cytosol)

36. Phospholipase A2 (18:1(11Z)/18:3(5Z,12Z,15Z))
   H2O + Phosphatidylethanolamine (18:1(11Z)/18:3(5Z,9Z,12Z)) -> 1-Acyl-sn-glycero-3-phosphoethanolamine (18:1(11Z)) + H+ + Pinolenic acid (18:3(5Z,9Z,12Z))  (cytosol)

37. 1-acylglycerophosphoethanolamine O-acyltransferase (18:1(11Z)/18:4(5Z,9Z,12Z,15Z))
   1-Acyl-sn-glycero-3-phosphoethanolamine (18:1(11Z)) + Coniferonyl-coa -> Coenzyme A + Phosphatidylethanolamine (18:1(11Z)/18:4(5Z,9Z,12Z,15Z))  (cytosol)

38. Phospholipase A2 (18:1(11Z)/18:4(5Z,9Z,12Z,15Z))
   H2O + Phosphatidylethanolamine (18:1(11Z)/18:4(5Z,9Z,12Z,15Z)) -> 1-Acyl-sn-glycero-3-phosphoethanolamine (18:1(11Z)) + Coniferonic acid (18:4(5Z,9Z,12Z,15Z))  (cytosol)

39. Lysophospholipase (18:1(11Z))
   1-Acyl-sn-glycero-3-phosphoethanolamine (18:1(11Z)) + H2O -> Sn-Glycero-3-phosphoethanolamine + H+ + Octadecenoate (n-C18:1)  (cytosol)

40. 2-acyl-glycerophospho-ethanolamine acyltransferase (n-C18:1)
   2-Acyl-sn-glycero-3-phosphoethanolamine (n-C18:1) + ATP C10H12N5O13P3 + Octadecenoate (n-C18:1) -> AMP C10H12N5O7P + Phosphatidylethanolamine (dioctadec-11-enoyl, n-C18:1) + Diphosphate  (cytosol)

41. Cyclopropane fatty acid synthase (Phosphatidylethanolamine, n-C18:0), EC 2.1.1.79
   2 S-Adenosyl-L-methionine + Phosphatidylethanolamine (dioctadec-11-enoyl, n-C18:1) -> 2 S-Adenosyl-L-homocysteine + Cyclopropane phosphatidylethanolamine (dioctadec-11,12-cyclo-anoyl, n-C18:0 cyclo) + 2 H+  (cytosol)

42. 2-acyl-glycerophospho-glycerol acyltransferase (n-C18:1)
   2-Acyl-sn-glycero-3-phosphoglycerol (n-C18:1) + ATP C10H12N5O13P3 + Octadecenoate (n-C18:1) -> AMP C10H12N5O7P + Phosphatidylglycerol (dioctadec-11-enoyl, n-C18:1) + Diphosphate  (cytosol)

43. Cardiolipin synthase (n-C18:1)
   2 Phosphatidylglycerol (dioctadec-11-enoyl, n-C18:1) -> Cardiolipin (tetraoctadec-11-enoyl, n-C18:1) + Glycerol  (cytosol)

44. Cyclopropane fatty acid synthase (Phosphatidylglycerol, n-C18:0), EC 2.1.1.79
   2 S-Adenosyl-L-methionine + Phosphatidylglycerol (dioctadec-11-enoyl, n-C18:1) -> 2 S-Adenosyl-L-homocysteine + Cyclopropane phosphatidylglycerol (dioctadec-11,12-cyclo-anoyl, n-C18:0 cyclo) + 2 H+  (cytosol)

45. Lysophospholipase L2 (acyltransferase, 2-acyl-glycerophosphoethanolamine, n-C18:1)
   2-Acyl-sn-glycero-3-phosphoethanolamine (n-C18:1) + Phosphatidylglycerol (dioctadec-11-enoyl, n-C18:1) -> Acyl phosphatidylglycerol (n-C18:1) + Sn-Glycero-3-phosphoethanolamine  (cytosol)

46. Lysophospholipase L2 (acyltransferase, 2-acyl-glycerophosphoglycerol, n-C18:1)
   2-Acyl-sn-glycero-3-phosphoglycerol (n-C18:1) + Phosphatidylglycerol (dioctadec-11-enoyl, n-C18:1) -> Acyl phosphatidylglycerol (n-C18:1) + Glycerophosphoglycerol  (cytosol)

47. 1-acylglycerophosphoethanolamine O-acyltransferase (18:1(11Z)/18:1(9Z))
   1-Acyl-sn-glycero-3-phosphoethanolamine (18:1(11Z)) + (9Z)-octadecenoyl-coa -> Coenzyme A + Phosphatidylethanolamine (18:1(11Z)/18:1(9Z))  (cytosol)

48. Phospholipase D (18:1(11Z)/18:1(9Z))
   H2O + Phosphatidylethanolamine (18:1(11Z)/18:1(9Z)) -> Ethanolamine + H+ + 1-(11Z)-octadecenoyl,2-(9Z)-octadecenoyl-sn-glycerol 3-phosphate  (cytosol)

49. Phospholipase D (18:1(11Z)/18:4(5Z,9Z,12Z,15Z))
   H2O + Phosphatidylethanolamine (18:1(11Z)/18:4(5Z,9Z,12Z,15Z)) -> Ethanolamine + H+ + 1-(11Z)-octadecenoyl,2-(5Z,9Z,12Z,15Z)-octadecatetraenoyl-sn-glycerol 3-phosphate  (cytosol)

50. Phospholipase D (18:1(11Z)/18:2(9Z,12Z))
   H2O + Phosphatidylethanolamine (18:1(11Z)/18:2(9Z,12Z)) -> Ethanolamine + H+ + 1-(11Z)-octadecenoyl,2-(9Z,12Z)-octadecadienoyl-sn-glycerol 3-phosphate  (cytosol)

51. CDP-ethanolamine: diacylglycerol ethanolamine phosphotransferase (18:1(9Z)/18:1(9Z))
   1,2-Diacyl-sn-glycerol (1,2-di-(9Z)-octadecenoyl, 18:1(9Z)/18:1(9Z)) + CDPethanolamine C11H19N4O11P2 -> CMP C9H12N3O8P + H+ + Phosphatidylethanolamine (18:1(9Z)/18:1(9Z))  (cytosol)

52. Phospholipase A2 (18:1(9Z)/18:1(9Z))
   H2O + Phosphatidylethanolamine (18:1(9Z)/18:1(9Z)) -> 1-Acyl-sn-glycero-3-phosphoethanolamine (18:1(9Z)) + H+ + Octadecenoate (18:1(9Z))  (cytosol)

53. 1-acylglycerophosphoethanolamine O-acyltransferase (18:1(9Z)/18:2(9Z,12Z))
   1-Acyl-sn-glycero-3-phosphoethanolamine (18:1(9Z)) + Linoleic coenzyme A -> Coenzyme A + Phosphatidylethanolamine (18:1(9Z)/18:2(9Z,12Z))  (cytosol)

54. Phospholipase D (18:1(9Z)/18:2(9Z,12Z))
   H2O + Phosphatidylethanolamine (18:1(9Z)/18:2(9Z,12Z)) -> Ethanolamine + H+ + 1-(9Z)-octadecenoyl,2-(9Z,12Z)-octadecadienoyl-sn-glycerol 3-phosphate  (cytosol)

55. Phospholipase A2 (18:1(9Z)/18:2(9Z,12Z))
   H2O + Phosphatidylethanolamine (18:1(9Z)/18:2(9Z,12Z)) -> 1-Acyl-sn-glycero-3-phosphoethanolamine (18:1(9Z)) + H+ + Linoleic acid (all cis C18:2) n-6  (cytosol)

56. 1-acylglycerophosphoethanolamine O-acyltransferase (18:1(9Z)/18:3(5Z,12Z,15Z))
   1-Acyl-sn-glycero-3-phosphoethanolamine (18:1(9Z)) + Pinolenyl-coa -> Coenzyme A + Phosphatidylethanolamine (18:1(9Z)/18:3(5Z,9Z,12Z))  (cytosol)

57. Phospholipase A2 (18:1(9Z)/18:3(5Z,12Z,15Z))
   H2O + Phosphatidylethanolamine (18:1(9Z)/18:3(5Z,9Z,12Z)) -> 1-Acyl-sn-glycero-3-phosphoethanolamine (18:1(9Z)) + H+ + Pinolenic acid (18:3(5Z,9Z,12Z))  (cytosol)

58. Lysophospholipase (18:1(9Z))
   1-Acyl-sn-glycero-3-phosphoethanolamine (18:1(9Z)) + H2O -> Sn-Glycero-3-phosphoethanolamine + H+ + Octadecenoate (18:1(9Z))  (cytosol)

59. 1-acylglycerophosphoethanolamine O-acyltransferase (18:1(9Z)/18:1(9Z))
   1-Acyl-sn-glycero-3-phosphoethanolamine (18:1(9Z)) + (9Z)-octadecenoyl-coa -> Coenzyme A + Phosphatidylethanolamine (18:1(9Z)/18:1(9Z))  (cytosol)

60. Phospholipase D (18:1(9Z)/18:1(9Z))
   H2O + Phosphatidylethanolamine (18:1(9Z)/18:1(9Z)) -> Ethanolamine + H+ + 1,2-di-(9Z)-octadecenoyl-sn-glycerol 3-phosphate  (cytosol)

61. 1-acylglycerophosphoethanolamine O-acyltransferase (18:1(9Z)/18:4(5Z,9Z,12Z,15Z))
   1-Acyl-sn-glycero-3-phosphoethanolamine (18:1(9Z)) + Coniferonyl-coa -> Coenzyme A + Phosphatidylethanolamine (18:1(9Z)/18:4(5Z,9Z,12Z,15Z))  (cytosol)

62. Phospholipase A2 (18:1(9Z)/18:4(5Z,9Z,12Z,15Z))
   H2O + Phosphatidylethanolamine (18:1(9Z)/18:4(5Z,9Z,12Z,15Z)) -> 1-Acyl-sn-glycero-3-phosphoethanolamine (18:1(9Z)) + Coniferonic acid (18:4(5Z,9Z,12Z,15Z))  (cytosol)

63. Phospholipase D (18:1(9Z)/18:4(5Z,9Z,12Z,15Z))
   H2O + Phosphatidylethanolamine (18:1(9Z)/18:4(5Z,9Z,12Z,15Z)) -> Ethanolamine + H+ + 1-(9Z)-octadecenoyl,2-(5Z,9Z,12Z,15Z)-octadecatetraenoyl-sn-glycerol 3-phosphate  (cytosol)

64. Phospholipase D (18:1(9Z)/18:3(5Z,12Z,15Z))
   H2O + Phosphatidylethanolamine (18:1(9Z)/18:3(5Z,9Z,12Z)) -> Ethanolamine + H+ + 1-(9Z)-octadecenoyl,2-(5Z,9Z,12Z)-octadecatrienoyl-sn-glycerol 3-phosphate  (cytosol)

65. Ethanolamine phosphotransferase (C18:2,C16:0)
   CDPethanolamine C11H19N4O11P2 + Diacylglycerol (homo sapiens, C18:2, C16:0) -> CMP C9H12N3O8P + H+ + Phosphatidylethanolamine (homo sapiens, C18:2, C16:0)  (cytosol)

66. Ethanolamine phosphotransferase
   CDPethanolamine C11H19N4O11P2 + Diglyceride -> CMP C9H12N3O8P + H+ + Phosphatidylethanolamine  (cytosol)

67. Phosphatidylserine synthase cho
   Phosphatidylethanolamine + L-Serine -> Ethanolamine + Phosphatidylserine  (cytosol)

68. RE3301
   H2O + Phosphatidylserine -> H+ + Phosphatidate(2-) + L-Serine  (cytosol)

69. Phosphatidate cytidylyltransferase
   CTP C9H12N3O14P3 + H+ + Phosphatidate(2-) -> CDP-diacylglycerol(2-) + Diphosphate  (cytosol)

70. Phosphatidylinositol synthase (Homo sapiens), EC 2.7.8.11
   CDP-diacylglycerol(2-) + Myo-Inositol -> CMP C9H12N3O8P + H+ + 1-phosphatidyl-1D-myo-inositol(1-)  (cytosol)

71. Phosphatidylinositol 4-kinase, EC 2.7.1.67
   ATP C10H12N5O13P3 + 1-phosphatidyl-1D-myo-inositol(1-) -> ADP C10H12N5O10P2 + H+ + 1-phosphatidyl-1D-myo-inositol 4-phosphate(3-)  (cytosol)

72. Phosphatidylinositol 4-phosphate 5-kinase, EC 2.7.1.68
   ATP C10H12N5O13P3 + 1-phosphatidyl-1D-myo-inositol 4-phosphate(3-) -> ADP C10H12N5O10P2 + H+ + Phosphatidylinositol 4,5-bisphosphate  (cytosol)

73. Cardiolipin synthase (cho), EC 2.7.8.41
   CDP-diacylglycerol(2-) + Phosphatidylglycerol(1-) -> Cardiolipin + CMP C9H12N3O8P + H+  (cytosol)

74. Phosphatidyl-CMP: glycerophosphate phosphatidyltransferase
   CDP-diacylglycerol(2-) + Glycerol 3-phosphate -> CMP C9H12N3O8P + H+ + Phosphatidyl glycerol phosphate  (cytosol)

75. Phosphatidylglycerol phosphate phosphatase (cho)
   H2O + Phosphatidyl glycerol phosphate -> Phosphatidylglycerol(1-) + Phosphate  (cytosol)

76. Phosphatidylserine syntase (n-C14:0)
   CDP-1,2-ditetradecanoylglycerol + L-Serine -> CMP C9H12N3O8P + H+ + Phosphatidylserine (ditetradecanoyl, n-C14:0)  (cytosol)

77. Phosphatidylserine decarboxylase (n-C14:0)
   H+ + Phosphatidylserine (ditetradecanoyl, n-C14:0) -> CO2 + Phosphatidylethanolamine (ditetradecanoyl, n-C14:0)  (cytosol)

78. Phosphatidylserine syntase (n-C16:0), EC 2.7.8.8
   CDP-1,2-dihexadecanoylglycerol + L-Serine -> CMP C9H12N3O8P + H+ + Phosphatidylserine (dihexadecanoyl, n-C16:0)  (cytosol)

79. Phosphatidylserine decarboxylase (n-C16:0), EC 4.1.1.65
   H+ + Phosphatidylserine (dihexadecanoyl, n-C16:0) -> CO2 + Phosphatidylethanolamine (dihexadecanoyl, n-C16:0)  (cytosol)

80. PEPHL
   Phosphatidylethanolamine (dihexadecanoyl, n-C16:0) -> 2-Acyl-sn-glycero-3-phosphoethanolamine (n-C16:0) + 0.041 Beta hydroxy dodecanoic acid + 0.015 Decanoic acid + 0.048 Dodecanoic acid + 0.017 Heptadecanoic acid + 0.016 Heptadecenoic acid + 0.281 Hexadecanoic acid + 0.192 Hexadecenoic acid + 0.008 Octadecanoic acid + 0.375 Octadecenoic acid + 0.003 Pentadecanoic acid + 0.003 Tetradecanoic acid  (cytosol)

81. Lysophospholipase L2 (2-acylglycerophosphoethanolamine, n-C16:0), EC 3.1.1.5
   2-Acyl-sn-glycero-3-phosphoethanolamine (n-C16:0) + H2O -> Sn-Glycero-3-phosphoethanolamine + H+ + Hexadecanoate (n-C16:0)  (cytosol)

82. 2-acyl-glycerophospho-glycerol acyltransferase (n-C16:0)
   2-Acyl-sn-glycero-3-phosphoglycerol (n-C16:0) + ATP C10H12N5O13P3 + Hexadecanoate (n-C16:0) -> AMP C10H12N5O7P + Phosphatidylglycerol (dihexadecanoyl, n-C16:0) + Diphosphate  (cytosol)

83. Lysophospholipase L2 (acyltransferase, 2-acyl-glycerophosphoglycerol, n-C16:0)
   2-Acyl-sn-glycero-3-phosphoglycerol (n-C16:0) + Phosphatidylglycerol (dihexadecanoyl, n-C16:0) -> Acyl phosphatidylglycerol (n-C16:0) + Glycerophosphoglycerol  (cytosol)

84. Cardiolipin synthase (n-C16:0)
   2 Phosphatidylglycerol (dihexadecanoyl, n-C16:0) -> Cardiolipin (tetrahexadecanoyl, n-C16:0) + Glycerol  (cytosol)

85. PLCG
   Phosphatidylglycerol (dihexadecanoyl, n-C16:0) -> 1,2-Diacyl-sn-glycerol (dihexadecanoyl, n-C16:0) + Glycerol 3-phosphate  (cytosol)

86. Diacylglycerol kinase (n-C16:0), EC 2.7.1.107
   1,2-Diacyl-sn-glycerol (dihexadecanoyl, n-C16:0) + ATP C10H12N5O13P3 -> ADP C10H12N5O10P2 + H+ + 1,2-dihexadecanoyl-sn-glycerol 3-phosphate  (cytosol)

87. Phosphatidate phosphatase (n-C16:0), EC 3.1.3.4
   H2O + 1,2-dihexadecanoyl-sn-glycerol 3-phosphate -> 1,2-Diacyl-sn-glycerol (dihexadecanoyl, n-C16:0) + Phosphate  (cytosol)

88. CDP-diacylglycerol synthetase (n-C16:0), EC 2.7.7.41
   CTP C9H12N3O14P3 + H+ + 1,2-dihexadecanoyl-sn-glycerol 3-phosphate -> CDP-1,2-dihexadecanoylglycerol + Diphosphate  (cytosol)

89. Phosphatidylglycerol synthase (n-C16:0), EC 2.7.8.5
   CDP-1,2-dihexadecanoylglycerol + Glycerol 3-phosphate -> CMP C9H12N3O8P + H+ + Phosphatidylglycerophosphate (dihexadecanoyl, n-C16:0)  (cytosol)

90. Phosphatidylglycerol phosphate phosphatase (n-C16:0), EC 3.1.3.27
   H2O + Phosphatidylglycerophosphate (dihexadecanoyl, n-C16:0) -> Phosphatidylglycerol (dihexadecanoyl, n-C16:0) + Phosphate  (cytosol)

91. Lysophospholipase L2 (acyltransferase, 2-acyl-glycerophosphoethanolamine, n-C16:0)
   2-Acyl-sn-glycero-3-phosphoethanolamine (n-C16:0) + Phosphatidylglycerol (dihexadecanoyl, n-C16:0) -> Acyl phosphatidylglycerol (n-C16:0) + Sn-Glycero-3-phosphoethanolamine  (cytosol)

92. CLS
   CDP-1,2-dihexadecanoylglycerol + Phosphatidylglycerol (dihexadecanoyl, n-C16:0) -> Cardiolipin (tetrahexadecanoyl, n-C16:0) + CMP C9H12N3O8P  (cytosol)

93. CDPPT160
   CDP-1,2-dihexadecanoylglycerol + Myo-Inositol -> CMP C9H12N3O8P + H+ + Phosphatidyl 1D myo inositol  (cytosol)

94. CDP-Diacylglycerol pyrophostatase (n-C16:0), EC 3.6.1.26
   CDP-1,2-dihexadecanoylglycerol + H2O -> CMP C9H12N3O8P + 2 H+ + 1,2-dihexadecanoyl-sn-glycerol 3-phosphate  (cytosol)

95. Acyl-phosphate:glycerol-3-phosphate acyltransferase (C16:1)
   Glycerol 3-phosphate + Hexadecanoyl-phosphate (n-C16:1) -> 1-hexadec-9-enoyl-sn-glycerol 3-phosphate + H+ + Phosphate  (cytosol)

96. 1-hexadec-7-enoyl-sn-glycerol 3-phosphate O-acyltransferase (n-C16:1), EC 2.3.1.51
   1-hexadec-9-enoyl-sn-glycerol 3-phosphate + Cis-hexadec-9-enoyl-[acyl-carrier protein] (n-C16:1) -> Acyl carrier protein + 1,2-dihexadec-9-enoyl-sn-glycerol 3-phosphate  (cytosol)

97. CDP-diacylglycerol synthetase (n-C16:1), EC 2.7.7.41
   CTP C9H12N3O14P3 + H+ + 1,2-dihexadec-9-enoyl-sn-glycerol 3-phosphate -> CDP-1,2-dihexadec-9-enoylglycerol + Diphosphate  (cytosol)

98. CDP-Diacylglycerol pyrophostatase (n-C16:1), EC 3.6.1.26
   CDP-1,2-dihexadec-9-enoylglycerol + H2O -> CMP C9H12N3O8P + 2 H+ + 1,2-dihexadec-9-enoyl-sn-glycerol 3-phosphate  (cytosol)

99. Phosphatidate phosphatase (n-C16:1)
   H2O + 1,2-dihexadec-9-enoyl-sn-glycerol 3-phosphate -> 1,2-Diacyl-sn-glycerol (dihexadec-9-enoyl, n-C16:1) + Phosphate  (cytosol)

100. Diacylglycerol kinase (n-C16:1)
   1,2-Diacyl-sn-glycerol (dihexadec-9-enoyl, n-C16:1) + ATP C10H12N5O13P3 -> ADP C10H12N5O10P2 + H+ + 1,2-dihexadec-9-enoyl-sn-glycerol 3-phosphate  (cytosol)

101. Phosphatidylglycerol synthase (n-C16:1), EC 2.7.8.5
   CDP-1,2-dihexadec-9-enoylglycerol + Glycerol 3-phosphate -> CMP C9H12N3O8P + H+ + Phosphatidylglycerophosphate (dihexadec-9-enoyl, n-C16:1)  (cytosol)

102. Phosphatidylglycerol phosphate phosphatase (n-C16:1), EC 3.1.3.27
   H2O + Phosphatidylglycerophosphate (dihexadec-9-enoyl, n-C16:1) -> Phosphatidylglycerol (dihexadec-9-enoyl, n-C16:1) + Phosphate  (cytosol)

103. Lysophospholipase L2 (acyltransferase, 2-acyl-glycerophosphoethanolamine, n-C16:1)
   2-Acyl-sn-glycero-3-phosphoethanolamine (n-C16:1) + Phosphatidylglycerol (dihexadec-9-enoyl, n-C16:1) -> Acyl phosphatidylglycerol (n-C16:1) + Sn-Glycero-3-phosphoethanolamine  (cytosol)

104. Lysophospholipase L2 (acyltransferase, 2-acyl-glycerophosphoglycerol, n-C16:1)
   2-Acyl-sn-glycero-3-phosphoglycerol (n-C16:1) + Phosphatidylglycerol (dihexadec-9-enoyl, n-C16:1) -> Acyl phosphatidylglycerol (n-C16:1) + Glycerophosphoglycerol  (cytosol)

105. Cyclopropane fatty acid synthase (Phosphatidylglycerol, n-C16:0), EC 2.1.1.79
   2 S-Adenosyl-L-methionine + Phosphatidylglycerol (dihexadec-9-enoyl, n-C16:1) -> 2 S-Adenosyl-L-homocysteine + Cyclopropane phosphatidylglycerol (dihexadec-9,10-cyclo-anoyl, n-C16:0 cyclo) + 2 H+  (cytosol)

106. Cardiolipin synthase (n-C16:1)
   2 Phosphatidylglycerol (dihexadec-9-enoyl, n-C16:1) -> Cardiolipin (tetrahexadec-9-enoyl, n-C16:1) + Glycerol  (cytosol)

107. Phosphatidylserine syntase (n-C16:1), EC 2.7.8.8
   CDP-1,2-dihexadec-9-enoylglycerol + L-Serine -> CMP C9H12N3O8P + H+ + Phosphatidylserine (dihexadec-9-enoyl, n-C16:1)  (cytosol)

108. Phosphatidylserine decarboxylase (n-C16:1), EC 4.1.1.65
   H+ + Phosphatidylserine (dihexadec-9-enoyl, n-C16:1) -> CO2 + Phosphatidylethanolamine (dihexadec-9enoyl, n-C16:1)  (cytosol)

109. Cyclopropane fatty acid synthase (Phosphatidylethanolamine, n-C16:0), EC 2.1.1.79
   2 S-Adenosyl-L-methionine + Phosphatidylethanolamine (dihexadec-9enoyl, n-C16:1) -> 2 S-Adenosyl-L-homocysteine + Cyclopropane phosphatidylethanolamine (dihexadec-9,10-cyclo-anoyl, n-C16:0 cyclo) + 2 H+  (cytosol)

110. Glycerol-3-phosphate acyltransferase (C14:1), EC 2.3.1.15
   Glycerol 3-phosphate + Cis-tetradec-7-enoyl-[acyl-carrier protein] (n-C14:1) -> 1-tetradec-7-enoyl-sn-glycerol 3-phosphate + Acyl carrier protein  (cytosol)

111. Glycerol-3-phosphate acyltransferase (C16:0), EC 2.3.1.15
   Glycerol 3-phosphate + Palmitoyl-ACP (n-C16:0ACP) -> 1-hexadecanoyl-sn-glycerol 3-phosphate + Acyl carrier protein  (cytosol)

112. 1-hexadecanoyl-sn-glycerol 3-phosphate O-acyltransferase (n-C16:0), EC 2.3.1.51
   1-hexadecanoyl-sn-glycerol 3-phosphate + Palmitoyl-ACP (n-C16:0ACP) -> Acyl carrier protein + 1,2-dihexadecanoyl-sn-glycerol 3-phosphate  (cytosol)

113. AGPAT160190
   1-hexadecanoyl-sn-glycerol 3-phosphate + 10methyl stearyoyl-ACP -> Acyl carrier protein + 1,2-sn-glycerol 3-phosphate  (cytosol)

114. CDP-diacylglycerol synthetase (C16:0, C19:0)
   CTP C9H12N3O14P3 + H+ + 1,2-sn-glycerol 3-phosphate -> Cdp diacylglycerol (C16:0, C19:0) + Diphosphate  (cytosol)

115. CDP diacylglycerol inositon 3-phosphatidyltransferase
   Cdp diacylglycerol (C16:0, C19:0) + Myo-Inositol -> CMP C9H12N3O8P + H+ + Phosphatidyl 1D myo inositol (C16:0, C19:0)  (cytosol)

116. CDP-Diacylglycerol pyrophostatase (C16:0, C19:0)
   Cdp diacylglycerol (C16:0, C19:0) + H2O -> CMP C9H12N3O8P + 2 H+ + 1,2-sn-glycerol 3-phosphate  (cytosol)

117. Phosphatidylglycerol synthase (C16:0,C19:0)
   Cdp diacylglycerol (C16:0, C19:0) + Glycerol 3-phosphate -> CMP C9H12N3O8P + H+ + Phosphatidylglycerophosphate (hexadecanoyl, tuberculostearoyl, C16:0, C19:0)  (cytosol)

118. Glycerol-3-phosphate acyltransferase (C18:0), EC 2.3.1.15
   Glycerol 3-phosphate + Octadecanoyl-ACP (n-C18:0ACP) -> 1-octadecanoyl-sn-glycerol 3-phosphate + Acyl carrier protein  (cytosol)

119. 1-octadecanoyl-sn-glycerol 3-phosphate O-acyltransferase (n-C18:0), EC 2.3.1.51
   1-octadecanoyl-sn-glycerol 3-phosphate + Octadecanoyl-ACP (n-C18:0ACP) -> Acyl carrier protein + 1,2-dioctadecanoyl-sn-glycerol 3-phosphate  (cytosol)

120. Phosphatidate phosphatase (n-C18:0)
   H2O + 1,2-dioctadecanoyl-sn-glycerol 3-phosphate -> 1,2-Diacyl-sn-glycerol (dioctadecanoyl, n-C18:0) + Phosphate  (cytosol)

121. Diacylglycerol kinase (n-C18:0)
   1,2-Diacyl-sn-glycerol (dioctadecanoyl, n-C18:0) + ATP C10H12N5O13P3 -> ADP C10H12N5O10P2 + H+ + 1,2-dioctadecanoyl-sn-glycerol 3-phosphate  (cytosol)

122. CDP-diacylglycerol synthetase (n-C18:0), EC 2.7.7.41
   CTP C9H12N3O14P3 + H+ + 1,2-dioctadecanoyl-sn-glycerol 3-phosphate -> CDP-1,2-dioctadecanoylglycerol + Diphosphate  (cytosol)

123. CDP-Diacylglycerol pyrophostatase (n-C18:0), EC 3.6.1.26
   CDP-1,2-dioctadecanoylglycerol + H2O -> CMP C9H12N3O8P + 2 H+ + 1,2-dioctadecanoyl-sn-glycerol 3-phosphate  (cytosol)

124. Phosphatidylserine syntase (n-C18:0), EC 2.7.8.8
   CDP-1,2-dioctadecanoylglycerol + L-Serine -> CMP C9H12N3O8P + H+ + Phosphatidylserine (dioctadecanoyl, n-C18:0)  (cytosol)

125. Phosphatidylserine decarboxylase (n-C18:0), EC 4.1.1.65
   H+ + Phosphatidylserine (dioctadecanoyl, n-C18:0) -> CO2 + Phosphatidylethanolamine (dioctadecanoyl, n-C18:0)  (cytosol)

126. Phosphatidylglycerol synthase (n-C18:0), EC 2.7.8.5
   CDP-1,2-dioctadecanoylglycerol + Glycerol 3-phosphate -> CMP C9H12N3O8P + H+ + Phosphatidylglycerophosphate (dioctadecanoyl, n-C18:0)  (cytosol)

127. Phosphatidylglycerol phosphate phosphatase (n-C18:0), EC 3.1.3.27
   H2O + Phosphatidylglycerophosphate (dioctadecanoyl, n-C18:0) -> Phosphatidylglycerol (dioctadecanoyl, n-C18:0) + Phosphate  (cytosol)

128. Lysophospholipase L2 (acyltransferase, 2-acyl-glycerophosphoethanolamine, n-C18:0)
   2-Acyl-sn-glycero-3-phosphoethanolamine (n-C18:0) + Phosphatidylglycerol (dioctadecanoyl, n-C18:0) -> Acyl phosphatidylglycerol (n-C18:0) + Sn-Glycero-3-phosphoethanolamine  (cytosol)

129. Lysophospholipase L2 (acyltransferase, 2-acyl-glycerophosphoglycerol, n-C18:0)
   2-Acyl-sn-glycero-3-phosphoglycerol (n-C18:0) + Phosphatidylglycerol (dioctadecanoyl, n-C18:0) -> Acyl phosphatidylglycerol (n-C18:0) + Glycerophosphoglycerol  (cytosol)

130. Cardiolipin synthase (n-C18:0)
   2 Phosphatidylglycerol (dioctadecanoyl, n-C18:0) -> Cardiolipin (tetraoctadecanoyl, n-C18:0) + Glycerol  (cytosol)

131. Phosphatidylglycerol synthase (n-C18:1), EC 2.7.8.5
   CDP-1,2-dioctadec-11-enoylglycerol + Glycerol 3-phosphate -> CMP C9H12N3O8P + H+ + Phosphatidylglycerophosphate (dioctadec-11-enoyl, n-C18:1)  (cytosol)

132. Phosphatidylglycerol phosphate phosphatase (n-C18:1), EC 3.1.3.27
   H2O + Phosphatidylglycerophosphate (dioctadec-11-enoyl, n-C18:1) -> Phosphatidylglycerol (dioctadec-11-enoyl, n-C18:1) + Phosphate  (cytosol)

133. PGSA190
   Cdp diacylglycerol (C19:0, C19:0) + Glycerol 3-phosphate -> CMP C9H12N3O8P + H+ + Phosphatidylglycerophosphate (dituberculostearoyl, C19:0)  (cytosol)

134. G3PAT190
   Glycerol 3-phosphate + 10methyl stearyoyl-ACP -> 1-Acyl-sn-glycerol 3-phosphate (branched C19:0) + Acyl carrier protein  (cytosol)

135. AGPAT190
   1-Acyl-sn-glycerol 3-phosphate (branched C19:0) + 10methyl stearyoyl-ACP -> Acyl carrier protein + 1,2-sn-glycerol 3-phosphate  (cytosol)

136. DASYN190190
   CTP C9H12N3O14P3 + H+ + 1,2-sn-glycerol 3-phosphate -> Cdp diacylglycerol (C19:0, C19:0) + Diphosphate  (cytosol)

137. CDAPPA190
   Cdp diacylglycerol (C19:0, C19:0) + H2O -> CMP C9H12N3O8P + 2 H+ + 1,2-sn-glycerol 3-phosphate  (cytosol)

138. Phosphatidyl-CMP: glycerophosphate phosphatidyltransferase
   CDP diacylglycerol (homo sapiens) + Glycerol 3-phosphate -> CMP C9H12N3O8P + H+ + Phosphatidyl glycerol phosphate (homo sapiens)  (cytosol)

139. Phosphatidylglycerol phosphate phosphatase (homo sapiens)
   H2O + Phosphatidyl glycerol phosphate (homo sapiens) -> Phosphatidylglycerol (homo sapiens) + Phosphate  (cytosol)

140. Cardiolipin synthase (homo sapiens)
   CDP diacylglycerol (homo sapiens) + Phosphatidylglycerol (homo sapiens) -> Cardiolipin (homo sapiens) + CMP C9H12N3O8P + H+  (cytosol)

141. Phosphatidylglycerolphosphate synthase (18:1(9Z)/16:0)
   CDP-1-(11Z)-octadecenoyl,2-hexadecanoyl-sn-glycerol + Glycerol 3-phosphate -> CMP C9H12N3O8P + Phosphatidylglycerophosphate (1-(9Z)-octadecenoyl,2-hexadecanoyl, 18:1(9Z)/16:0)  (cytosol)

142. Phosphatidylglycerol phosphate phosphatase (18:1(9Z)/16:0)
   H2O + Phosphatidylglycerophosphate (1-(9Z)-octadecenoyl,2-hexadecanoyl, 18:1(9Z)/16:0) -> 2 H+ + Phosphatidylglycerol (1-(9Z)-octadecenoyl,2-hexadecanoyl, 18:1(9Z)/16:0) + Phosphate  (cytosol)

143. Glycerol 3 phosphate dehydrogenase  menaquinone 7
   Glycerol 3-phosphate + Menaquinone 7 C46H64O2 -> Dihydroxyacetone phosphate + Menaquinol 7 C46H66O2  (cytosol)

144. Glycerol 3 phosphate dehydrogenase  NAD, EC 1.1.1.8, 1.1.1.94
   Dihydroxyacetone phosphate + H+ + Nicotinamide adenine dinucleotide - reduced -> Glycerol 3-phosphate + Nicotinamide adenine dinucleotide  (cytosol)

145. Glycerol-3-phosphate acyltransferase (L. major)
   0.08 Alpha Linoyl CoA n C1839 12 15CoA C39H60N7O17P3S + 0.08 Gamma Linoyl CoA n C1836 9 12CoA C39H60N7O17P3S + Glycerol 3-phosphate + 0.29 Linoleoyl CoA n C1829 12CoA C39H62N7O17P3S + 0.33 Oleoyl CoA n C1819CoA C39H64N7O17P3S + 0.09 Palmitoyl-CoA (n-C16:0CoA) + 0.1 Stearyl CoA n C180CoA C39H66N7O17P3S + 0.03 Tetradecanoyl-CoA (n-C14:0CoA) -> 0.01 1 Acyl sn glycerol 3 phosphate L major C2070H3762O700P100 + Coenzyme A  (cytosol)

146. 1-acylglycerol-3-phosphate O-acyltransferase (L. major)
   0.01 1 Acyl sn glycerol 3 phosphate L major C2070H3762O700P100 + 0.08 Alpha Linoyl CoA n C1839 12 15CoA C39H60N7O17P3S + 0.08 Gamma Linoyl CoA n C1836 9 12CoA C39H60N7O17P3S + 0.29 Linoleoyl CoA n C1829 12CoA C39H62N7O17P3S + 0.33 Oleoyl CoA n C1819CoA C39H64N7O17P3S + 0.09 Palmitoyl-CoA (n-C16:0CoA) + 0.1 Stearyl CoA n C180CoA C39H66N7O17P3S + 0.03 Tetradecanoyl-CoA (n-C14:0CoA) -> Coenzyme A + 0.01 Phosphatidate C3840H6824O800P100  (cytosol)

147. Phosphatidate cytidylyltransferase (L. major)
   CTP C9H12N3O14P3 + H+ + 0.01 Phosphatidate C3840H6824O800P100 -> 0.01 CDP diacylglycerol L major C4740H8024N300O1500P200 + Diphosphate  (cytosol)

148. Acyl-phosphate:glycerol-3-phosphate acyltransferase (C12:0)
   Dodecanoly-phosphate (n-C12:0) + Glycerol 3-phosphate -> 1-dodecanoyl-sn-glycerol 3-phosphate + H+ + Phosphate  (cytosol)

149. 1-tetradecanoyl-sn-glycerol 3-phosphate O-acyltransferase (n-C12:0), EC 2.3.1.51
   1-dodecanoyl-sn-glycerol 3-phosphate + Dodecanoyl-ACP (n-C12:0ACP) -> Acyl carrier protein + 1,2-didodecanoyl-sn-glycerol 3-phosphate  (cytosol)

150. CDP-diacylglycerol synthetase (n-C12:0), EC 2.7.7.41
   CTP C9H12N3O14P3 + H+ + 1,2-didodecanoyl-sn-glycerol 3-phosphate -> CDP-1,2-didodecanoylglycerol + Diphosphate  (cytosol)

151. CDP-Diacylglycerol pyrophostatase (n-C12:0), EC 3.6.1.26
   CDP-1,2-didodecanoylglycerol + H2O -> CMP C9H12N3O8P + 2 H+ + 1,2-didodecanoyl-sn-glycerol 3-phosphate  (cytosol)

152. Phosphatidate phosphatase (n-C12:0)
   H2O + 1,2-didodecanoyl-sn-glycerol 3-phosphate -> 1,2-Diacyl-sn-glycerol (didodecanoyl, n-C12:0) + Phosphate  (cytosol)

153. Diacylglycerol kinase (n-C12:0)
   1,2-Diacyl-sn-glycerol (didodecanoyl, n-C12:0) + ATP C10H12N5O13P3 -> ADP C10H12N5O10P2 + H+ + 1,2-didodecanoyl-sn-glycerol 3-phosphate  (cytosol)

154. Phosphatidylglycerol synthase (n-C12:0), EC 2.7.8.5
   CDP-1,2-didodecanoylglycerol + Glycerol 3-phosphate -> CMP C9H12N3O8P + H+ + Phosphatidylglycerophosphate (didodecanoyl, n-C12:0)  (cytosol)

155. Phosphatidylglycerol phosphate phosphatase (n-C14:0), EC 3.1.3.27
   H2O + Phosphatidylglycerophosphate (didodecanoyl, n-C12:0) -> Phosphatidylglycerol (didodecanoyl, n-C12:0) + Phosphate  (cytosol)

156. Lysophospholipase L2 (acyltransferase, 2-acyl-glycerophosphoethanolamine, n-C12:0)
   2-Acyl-sn-glycero-3-phosphoethanolamine (n-C12:0) + Phosphatidylglycerol (didodecanoyl, n-C12:0) -> Acyl phosphatidylglycerol (n-C12:0) + Sn-Glycero-3-phosphoethanolamine  (cytosol)

157. Lysophospholipase L2 (acyltransferase, 2-acyl-glycerophosphoglycerol, n-C12:0)
   2-Acyl-sn-glycero-3-phosphoglycerol (n-C12:0) + Phosphatidylglycerol (didodecanoyl, n-C12:0) -> Acyl phosphatidylglycerol (n-C12:0) + Glycerophosphoglycerol  (cytosol)

158. Cardiolipin synthase (n-C12:0)
   2 Phosphatidylglycerol (didodecanoyl, n-C12:0) -> Cardiolipin (tetradodecanoyl, n-C12:0) + Glycerol  (cytosol)

159. Phosphatidylserine syntase (n-C12:0), EC 2.7.8.8
   CDP-1,2-didodecanoylglycerol + L-Serine -> CMP C9H12N3O8P + H+ + Phosphatidylserine (didodecanoyl, n-C12:0)  (cytosol)

160. Phosphatidylserine decarboxylase (n-C12:0), EC 4.1.1.65
   H+ + Phosphatidylserine (didodecanoyl, n-C12:0) -> CO2 + Phosphatidylethanolamine (didodecanoyl, n-C12:0)  (cytosol)